Metabolic pathways - Streptomyces griseorubiginosus (part 7 of 10)
KEGG pathway sge01100
Organism: Streptomyces griseorubiginosus (Prokaryotes > Bacteria > Actinomycetota > Streptomyces)
Derived from the reference map by orthology, which does not show that the pathway is active here.

## Further reactions
- Acetoacetyl-CoA <=> Acetoacetate. Succinyl-CoA + Acetoacetate <=> Succinate + Acetoacetyl-CoA (R00410, EC 2.8.3.5). Catalysed by 3-oxoacid CoA-transferase subunit A: scoA (DWG14_01469); 3-oxoacid CoA-transferase subunit B: scoB (DWG14_01470).
- Acetoacetyl-CoA <=> Acetoacetate. ATP + Acetoacetate + CoA <=> AMP + Diphosphate + Acetoacetyl-CoA (R01357, EC 6.2.1.16). Catalysed by acetoacetyl-CoA synthetase: acsA_1 (DWG14_00481), acsA_4 (DWG14_07104).
- Acetoacetyl-CoA <=> (S)-3-Hydroxybutanoyl-CoA. (S)-3-Hydroxybutanoyl-CoA + NADP+ <=> Acetoacetyl-CoA + NADPH + H+ (R01976, EC 1.1.1.157). Catalysed by 3-hydroxybutyryl-CoA dehydrogenase: fadB2_1, fadB2_2, hbd_1, hbd_2, paaH, fadB2_3.
- (S)-3-Hydroxybutanoyl-CoA <=> (R)-3-Hydroxybutanoyl-CoA (R03276, EC 5.1.2.3). Catalysed by 3-hydroxyacyl-CoA dehydrogenase / enoyl-CoA hydratase / 3-hydroxybutyryl-CoA epimerase: fadJ_1.
- Butanoyl-CoA <=> Crotonoyl-CoA. Butanoyl-CoA + NADP+ <=> Crotonoyl-CoA + NADPH + H+ (R09738, EC 1.3.1.86). Catalysed by crotonyl-CoA reductase: ccr_2 (DWG14_00548), ccrA2 (DWG14_01738).
- 3-Oxopropanoate <=> beta-Alanine. beta-Alanine + 2-Oxoglutarate <=> 3-Oxopropanoate + L-Glutamate (R00908, EC 2.6.1.19, 2.6.1.55). Catalysed by 4-aminobutyrate aminotransferase: davT_1, davT_2; 4-aminobutyrate aminotransferase / (S)-3-amino-2-methylpropionate transaminase / 5-aminovalerate transaminase: gabT; taurine---2-oxoglutarate transaminase: davT_3 (DWG14_03925).
- Propanoyl-CoA <=> Propanoyl phosphate. Propanoyl-CoA + Orthophosphate <=> Propanoyl phosphate + CoA (R00921, EC 2.3.1.8). Catalysed by phosphate acetyltransferase: pta.
- Methylmalonate <=> (R)-Methylmalonyl-CoA. Methylmalonate + CoA + ATP <=> (R)-Methylmalonyl-CoA + AMP + Diphosphate (R03383, EC 6.2.1.-). Catalysed by malonyl-CoA/methylmalonyl-CoA synthetase: lcfB_3 (DWG14_05827).
- Propanoyl-CoA <=> 2-Methylacetoacetyl-CoA. Propanoyl-CoA + Acetyl-CoA <=> CoA + 2-Methylacetoacetyl-CoA (R00927, EC 2.3.1.16). Catalysed by acetyl-CoA acyltransferase: fadA5_1, fadA5_2, paaJ_2, fadA_2.
- Propanoyl-CoA <=> Enzyme N6-(S-propyldihydrolipoyl)lysine. Propanoyl-CoA + Enzyme N6-(dihydrolipoyl)lysine <=> CoA + Enzyme N6-(S-propyldihydrolipoyl)lysine (R10998, EC 2.3.1.168). Catalysed by 2-oxoisovalerate dehydrogenase E2 component (dihydrolipoyl transacylase): pdhC_2, bkdC.
- 2-Chloro-3-oxoadipate <=> 2,5-Dichloro-4-oxohex-2-enedioate. 2,5-Dichloro-4-oxohex-2-enedioate + 2 NADH + 2 H+ <=> 2-Chloro-3-oxoadipate + Hydrochloric acid + 2 NAD+ (R06848, EC 1.3.1.32). Catalysed by maleylacetate reductase: tfdF_1 (DWG14_00024), tfdF_2 (DWG14_00033), tfdF_3 (DWG14_00197), tfdF_4 (DWG14_01102).
- 2,5-Dichloro-4-oxohex-2-enedioate <=> 2,5-Dichloro-carboxymethylenebut-2-en-4-olide. 2,5-Dichloro-carboxymethylenebut-2-en-4-olide + H2O <=> 2,5-Dichloro-4-oxohex-2-enedioate (R06835, EC 3.1.1.45). Catalysed by carboxymethylenebutenolidase: clcD_1 (DWG14_07861), clcD_2 (DWG14_08007).
- Fumarate <=> L-Aspartate. L-Aspartate <=> Fumarate + Ammonia (R00490, EC 4.3.1.1). Catalysed by aspartate ammonia-lyase: aspA (DWG14_07748).
- L-Glutamate <=> L-Glutamine. L-Glutamine + H2O <=> L-Glutamate + Ammonia (R00256, EC 3.5.1.2, 6.3.5.5). Catalysed by glutaminase: glsA (DWG14_07749); carbamoyl-phosphate synthase large subunit: carB_2; carbamoyl-phosphate synthase small subunit: carA_1; phosphoribosylformylglycinamidine synthase subunit PurQ / glutaminase: purQ.
- L-Glutamate <=> D-Glutamate (R00260, EC 5.1.1.3). Catalysed by glutamate racemase: murI (DWG14_07671).
- 2-Oxoglutarate <=> L-Glutamate. 2 L-Glutamate + NADP+ <=> L-Glutamine + 2-Oxoglutarate + NADPH + H+ (R00114, EC 1.4.1.13). Catalysed by glutamate synthase (NADPH) large chain: gltB; glutamate synthase (NADPH) small chain: gltD_1, gltD_2.
- L-Glutamate <=> (S)-1-Pyrroline-5-carboxylate. (S)-1-Pyrroline-5-carboxylate + NAD+ + 2 H2O <=> L-Glutamate + NADH + H+ (R00707, EC 1.2.1.88). Catalysed by 1-pyrroline-5-carboxylate dehydrogenase: rocA1.
- 2-Oxoglutarate <=> L-Glutamate. L-Glutamate + NAD+ + H2O <=> 2-Oxoglutarate + Ammonia + NADH + H+ (R00243, EC 1.4.1.2, 1.4.1.3). Catalysed by glutamate dehydrogenase (NAD(P)+): gdhA; glutamate dehydrogenase: gdhB_2 (DWG14_05107).
- Glyoxylate <=> 2-Hydroxy-3-oxopropanoate. 2 Glyoxylate <=> 2-Hydroxy-3-oxopropanoate + CO2 (R00013, EC 4.1.1.47). Catalysed by tartronate-semialdehyde synthase: gcl (DWG14_01839).
- (4R)-4-Hydroxy-2-oxoglutarate <=> L-erythro-4-Hydroxyglutamate. L-erythro-4-Hydroxyglutamate + 2-Oxoglutarate <=> (4R)-4-Hydroxy-2-oxoglutarate + L-Glutamate (R05052, EC 2.6.1.1). Catalysed by aspartate aminotransferase: DWG14_03482.
- L-erythro-4-Hydroxyglutamate <=> L-1-Pyrroline-3-hydroxy-5-carboxylate. L-1-Pyrroline-3-hydroxy-5-carboxylate + NAD+ + 2 H2O <=> L-erythro-4-Hydroxyglutamate + NADH + H+ (R04444, EC 1.2.1.88). Catalysed by 1-pyrroline-5-carboxylate dehydrogenase: rocA1.
- L-erythro-4-Hydroxyglutamate <=> L-1-Pyrroline-3-hydroxy-5-carboxylate. L-1-Pyrroline-3-hydroxy-5-carboxylate + NADP+ + 2 H2O <=> L-erythro-4-Hydroxyglutamate + NADPH + H+ (R04445, EC 1.2.1.88). Catalysed by 1-pyrroline-5-carboxylate dehydrogenase: rocA1.
- L-erythro-4-Hydroxyglutamate <=> L-4-Hydroxyglutamate semialdehyde. L-erythro-4-Hydroxyglutamate + NADH + H+ <=> L-4-Hydroxyglutamate semialdehyde + NAD+ + H2O (R05051, EC 1.2.1.88). Catalysed by 1-pyrroline-5-carboxylate dehydrogenase: rocA1.
- Glyoxylate <=> Glycolate. Glycolate + Acceptor <=> Glyoxylate + Reduced acceptor (R00476, EC 1.1.99.14). Catalysed by glycolate dehydrogenase FAD-linked subunit: DWG14_05189.
- Hydroxypyruvate <=> 2-Hydroxy-3-oxopropanoate (R01394, EC 5.3.1.22). Catalysed by hydroxypyruvate isomerase: hyi (DWG14_01837).
- Glycine <=> L-2-Amino-3-oxobutanoic acid. Acetyl-CoA + Glycine <=> CoA + L-2-Amino-3-oxobutanoic acid (R00371, EC 2.3.1.29). Catalysed by glycine C-acetyltransferase: kbl (DWG14_01378).
- Glycine <=> L-Threonine. L-Threonine <=> Glycine + Acetaldehyde (R00751, EC 4.1.2.48). Catalysed by threonine aldolase: ltaE_3 (DWG14_07544).
- L-Threonine <=> L-2-Amino-3-oxobutanoic acid. L-Threonine + NAD+ <=> L-2-Amino-3-oxobutanoic acid + NADH + H+ (R01465, EC 1.1.1.103). Catalysed by threonine 3-dehydrogenase: tdh (DWG14_01379).
- Ammonia <=> Carbamoyl phosphate. ATP + Ammonia + HCO3- <=> ADP + Carbamoyl phosphate + H2O (R00150, EC 2.7.2.2). Catalysed by carbamate kinase: arcC1 (DWG14_00290).
- alpha-Aminopropiononitrile <=> Alanine. alpha-Aminopropiononitrile + 2 H2O <=> Alanine + Ammonia (R03542, EC 3.5.5.1). Catalysed by nitrilase: DWG14_00489.
- gamma-Amino-gamma-cyanobutanoate <=> Glutamate. gamma-Amino-gamma-cyanobutanoate + 2 H2O <=> Glutamate + Ammonia (R01887, EC 3.5.5.1). Catalysed by nitrilase: DWG14_00489.
- (S)-Lactate <=> Acetate. (S)-Lactate + Oxygen <=> Acetate + CO2 + H2O (R00319, EC 1.13.12.4). Catalysed by lactate 2-monooxygenase: DWG14_00937.
- Acetate <=> Acetyl-CoA. ATP + Acetate + CoA <=> ADP + Acetyl-CoA + Orthophosphate (R00229, EC 6.2.1.13). Catalysed by acetate---CoA ligase (ADP-forming): DWG14_04770.
- Acetate <=> Acetyl adenylate. ATP + Acetate <=> Diphosphate + Acetyl adenylate (R00316, EC 6.2.1.1). Catalysed by acetyl-CoA synthetase: acsA_2, acsA_3.
- Acetyl adenylate <=> Acetyl-CoA. Acetyl adenylate + CoA <=> AMP + Acetyl-CoA (R00236, EC 6.2.1.1). Catalysed by acetyl-CoA synthetase: acsA_2, acsA_3.
- Acetaldehyde <=> Acetate. Acetaldehyde + NAD+ + H2O <=> Acetate + NADH + H+ (R00710, EC 1.2.1.3). Catalysed by aldehyde dehydrogenase (NAD+): betB_1, aldA, yfmT, geoB_1, ald_2, alkH, geoB_2.
- Acetaldehyde <=> Acetate. Acetaldehyde + NADP+ + H2O <=> Acetate + NADPH + H+ (R00711, EC 1.2.1.-). Catalysed by aldehyde dehydrogenase: thcA (DWG14_07381).
- (S)-Lactate <=> (R)-Lactate (R01450, EC 5.1.2.1). Catalysed by lactate racemase: DWG14_08157.
- Acetyl phosphate <=> Acetate. Acetyl phosphate + H2O <=> Acetate + Orthophosphate (R00317, EC 3.6.1.7). Catalysed by acylphosphatase: acyP (DWG14_02478).
- Pyruvate <=> Acetyl-CoA. Acetyl-CoA + Formate <=> CoA + Pyruvate (R00212, EC 2.3.1.54). Catalysed by formate C-acetyltransferase: pflB (DWG14_00315).
- Pyruvate <=> L-Cysteine. L-Cysteine + H2O <=> Hydrogen sulfide + Pyruvate + Ammonia (R00782, EC 4.4.1.1, 4.4.1.13, 4.4.1.28). Catalysed by cystathionine gamma-lyase: mdeA; cysteine-S-conjugate beta-lyase: DWG14_01148; L-cysteine desulfidase: sbnA.
- L-Cystine <=> Thiocysteine. L-Cystine + H2O <=> Pyruvate + Ammonia + Thiocysteine (R02408, EC 4.4.1.1, 4.4.1.13). Catalysed by cystathionine gamma-lyase: mdeA; cysteine-S-conjugate beta-lyase: DWG14_01148.
- L-Cysteate <=> 3-Sulfopyruvate. L-Cysteate + 2-Oxoglutarate <=> 3-Sulfopyruvate + L-Glutamate (R02433, EC 2.6.1.1). Catalysed by aspartate aminotransferase: DWG14_03482.
- D-Alanine <=> D-Alanyl-D-alanine. ATP + 2 D-Alanine <=> ADP + Orthophosphate + D-Alanyl-D-alanine (R01150, EC 6.3.2.4). Catalysed by D-alanine-D-alanine ligase: ddl (DWG14_02497).
- Pyruvate <=> Mercaptopyruvate. Mercaptopyruvate + Thioredoxin <=> Hydrogen sulfide + Pyruvate + Thioredoxin disulfide (R03105, EC 2.8.1.2). Catalysed by thiosulfate/3-mercaptopyruvate sulfurtransferase: sseB (DWG14_02187), DWG14_04561.
- Pyruvate <=> Acetate. Pyruvate + Ubiquinone + H2O <=> Acetate + Ubiquinol + CO2 (R03145, EC 1.2.5.1). Catalysed by pyruvate dehydrogenase (quinone): ydaP (DWG14_01687), poxB (DWG14_01905).
- 3-Sulfinylpyruvate <=> 3-Sulfino-L-alanine. 3-Sulfino-L-alanine + 2-Oxoglutarate <=> 3-Sulfinylpyruvate + L-Glutamate (R02619, EC 2.6.1.1). Catalysed by aspartate aminotransferase: DWG14_03482.
- L-Cysteine + [Enzyme]-cysteine <=> [Enzyme]-S-sulfanylcysteine. [Enzyme]-cysteine + L-Cysteine <=> [Enzyme]-S-sulfanylcysteine + L-Alanine (R07460, EC 2.8.1.7). Catalysed by cysteine desulfurase: iscS_1 (DWG14_02587), iscS_2 (DWG14_06174).
- 3-Sulfino-L-alanine <=> Hypotaurine. 3-Sulfino-L-alanine <=> Hypotaurine + CO2 (R02466, EC 4.1.1.15). Catalysed by glutamate decarboxylase: gadA, gadB.
- Taurine <=> L-Cysteate. L-Cysteate <=> Taurine + CO2 (R01682, EC 4.1.1.15). Catalysed by glutamate decarboxylase: gadA, gadB.
- Taurine <=> Sulfoacetaldehyde. Taurine + 2-Oxoglutarate <=> Sulfoacetaldehyde + L-Glutamate (R01684, EC 2.6.1.55). Catalysed by taurine---2-oxoglutarate transaminase: davT_3.
- Mercaptopyruvate <=> L-Cysteine. L-Cysteine + 2-Oxoglutarate <=> Mercaptopyruvate + Glutamate (R00896, EC 2.6.1.1). Catalysed by aspartate aminotransferase: DWG14_03482.
- Phosphoenolpyruvate <=> Pyruvate. Nucleoside triphosphate + Pyruvate <=> NDP + Phosphoenolpyruvate (R02320, EC 2.7.1.40). Catalysed by pyruvate kinase: pyk_1, pyk_2.
- Phosphoenolpyruvate <=> Enolpyruvoyl-2-diphospho-5'-guanosine. Phosphoenolpyruvate + GTP <=> Enolpyruvoyl-2-diphospho-5'-guanosine + Diphosphate (R12646, EC 2.7.7.105). Catalysed by 2-phospho-L-lactate/phosphoenolpyruvate guanylyltransferase: cofC_2.
- Enolpyruvoyl-2-diphospho-5'-guanosine <=> Dehydro coenzyme F420-0. Enolpyruvoyl-2-diphospho-5'-guanosine + 7,8-Didemethyl-8-hydroxy-5-deazariboflavin <=> GMP + Dehydro coenzyme F420-0 (R12648, EC 2.7.8.28). Catalysed by LPPG:FO 2-phospho-L-lactate transferase: cofD.
- Dehydro coenzyme F420-0 <=> Coenzyme F420-0. Coenzyme F420-0 + FMN <=> Dehydro coenzyme F420-0 + Reduced FMN (R12720, EC 1.3.8.17). Catalysed by dehydro coenzyme F420 reductase / coenzyme F420-0:L-glutamate ligase / coenzyme F420-1:gamma-L-glutamate ligase: fbiB.
- Oxaloacetate <=> L-Aspartate. L-Aspartate + H2O + Oxygen <=> Oxaloacetate + Ammonia + Hydrogen peroxide (R00357, EC 1.4.3.16). Catalysed by L-aspartate oxidase: nadB_2.
- 2-Oxoglutarate <=> Succinyl-CoA. 2-Oxoglutarate + CoA + NAD+ <=> Succinyl-CoA + CO2 + NADH + H+ (R08549, EC 1.2.1.105). Catalysed by dihydrolipoyl dehydrogenase: pdhD; multifunctional 2-oxoglutarate metabolism enzyme: kgd.
- D-Glutamate <=> D-Glutamine. D-Glutamine + H2O <=> D-Glutamate + Ammonia (R01579, EC 3.5.1.2). Catalysed by glutaminase: glsA; phosphoribosylformylglycinamidine synthase subunit PurQ / glutaminase: purQ.
- (3S)-Citramalyl-CoA <=> (S)-2-Methylmalate. Succinyl-CoA + (S)-2-Methylmalate <=> Succinate + (3S)-Citramalyl-CoA (R03154, EC 2.8.3.22). Catalysed by itaconate CoA-transferase: yfdE (DWG14_00638).
- trans,trans-Farnesyl diphosphate <=> (1E,4S,5E,7R)-Germacra-1(10),5-dien-11-ol. trans,trans-Farnesyl diphosphate + H2O <=> (1E,4S,5E,7R)-Germacra-1(10),5-dien-11-ol + Diphosphate (R07647, EC 4.2.3.22). Catalysed by germacradienol/geosmin synthase: cyc2 (DWG14_02009).
- 5'-Methylthioadenosine <=> 5'-S-Methyl-5'-thioinosine. 5'-Methylthioadenosine + H2O <=> 5'-S-Methyl-5'-thioinosine + Ammonia (R09660, EC 3.5.4.31). Catalysed by 5-methylthioadenosine/S-adenosylhomocysteine deaminase: mtaD (DWG14_06379).
- Succinate semialdehyde <=> 2,4-Dihydroxyhept-2-enedioate. Succinate semialdehyde + Pyruvate <=> 2,4-Dihydroxyhept-2-enedioate (R01647, EC 4.1.2.52). Catalysed by 4-hydroxy-2-oxoheptanedioate aldolase: hpcH (DWG14_00058).
- 2-Methylpropanoyl-CoA <=> 2-Methylprop-2-enoyl-CoA. 2-Methylpropanoyl-CoA + Acceptor <=> 2-Methylprop-2-enoyl-CoA + Reduced acceptor (R02661, EC 1.3.8.5, 1.3.8.7). Catalysed by acyl-CoA dehydrogenase: bbsG_1, bbsG_2, DWG14_08214; short-chain 2-methylacyl-CoA dehydrogenase: mmgC_4 (DWG14_05329).
- 2-Methylprop-2-enoyl-CoA <=> (S)-3-Hydroxyisobutyryl-CoA. 2-Methylprop-2-enoyl-CoA + H2O <=> (S)-3-Hydroxyisobutyryl-CoA (R04224, EC 4.2.1.17). Catalysed by enoyl-CoA hydratase: echA8_1; 3-hydroxyacyl-CoA dehydrogenase / enoyl-CoA hydratase / 3-hydroxybutyryl-CoA epimerase: fadJ_1.
- (S)-3-Hydroxyisobutyrate <=> (S)-Methylmalonate semialdehyde. (S)-3-Hydroxyisobutyrate + NAD+ <=> (S)-Methylmalonate semialdehyde + NADH + H+ (R05066, EC 1.1.1.31). Catalysed by 3-hydroxyisobutyrate dehydrogenase: garR_1 (DWG14_00374), glxR_3 (DWG14_01049), garR_3 (DWG14_07854).
- (S)-Methylmalonate semialdehyde <=> Propanoyl-CoA. (S)-Methylmalonate semialdehyde + CoA + NAD+ <=> Propanoyl-CoA + CO2 + NADH + H+ (R00935, EC 1.2.1.27). Catalysed by malonate-semialdehyde dehydrogenase (acetylating) / methylmalonate-semialdehyde dehydrogenase: bauC.
- (S)-Methylmalonate semialdehyde <=> Methylmalonate. (S)-Methylmalonate semialdehyde + NAD+ + H2O <=> Methylmalonate + NADH + H+ (R03869, EC 1.2.1.3). Catalysed by aldehyde dehydrogenase (NAD+): betB_1, aldA, yfmT, geoB_1, ald_2, alkH, geoB_2.
- (S)-Methylmalonate semialdehyde <=> L-3-Aminoisobutanoate. L-3-Aminoisobutanoate + 2-Oxoglutarate <=> (S)-Methylmalonate semialdehyde + L-Glutamate (R04188, EC 2.6.1.22). Catalysed by 4-aminobutyrate aminotransferase / (S)-3-amino-2-methylpropionate transaminase / 5-aminovalerate transaminase: gabT.
- 2-Methylpropanoyl-CoA <=> [Dihydrolipoyllysine-residue (2-methylpropanoyl)transferase] S-(2-methylpropanoyl)dihydrolipoyllysine. 2-Methylpropanoyl-CoA + Enzyme N6-(dihydrolipoyl)lysine <=> CoA + [Dihydrolipoyllysine-residue (2-methylpropanoyl)transferase] S-(2-methylpropanoyl)dihydrolipoyllysine (R02662, EC 2.3.1.168). Catalysed by 2-oxoisovalerate dehydrogenase E2 component (dihydrolipoyl transacylase): pdhC_2, bkdC.
- Phenylpyruvate <=> 2-Hydroxyphenylacetate. Phenylpyruvate + Oxygen <=> 2-Hydroxyphenylacetate + CO2 (R01372, EC 1.13.11.27). Catalysed by 4-hydroxyphenylpyruvate dioxygenase: hpd.
- 2-Phenylacetamide <=> Phenylacetic acid. 2-Phenylacetamide + H2O <=> Phenylacetic acid + Ammonia (R02540, EC 3.5.1.4). Catalysed by amidase: aam_1 (DWG14_00246), amiA2 (DWG14_01139), amiB2 (DWG14_01195).
- Benzene-1,2,4-triol <=> 2-Maleylacetate. Benzene-1,2,4-triol + Oxygen <=> 2-Maleylacetate (R03891, EC 1.13.11.37). Catalysed by hydroxyquinol 1,2-dioxygenase: chqB_1 (DWG14_00025), npcC_1 (DWG14_00034), chqB_3 (DWG14_00196), npcC_2 (DWG14_01103).
- Benzene-1,2,4-triol <=> 3-Hydroxy-cis,cis-muconate. Benzene-1,2,4-triol + Oxygen <=> 3-Hydroxy-cis,cis-muconate (R04061, EC 1.13.11.37). Catalysed by hydroxyquinol 1,2-dioxygenase: chqB_1, npcC_1, chqB_3, npcC_2.
- Maleylpyruvate <=> 3-Fumarylpyruvate (R03868, EC 5.2.1.4). Catalysed by maleylpyruvate isomerase: DWG14_06424.
- 3-Fumarylpyruvate <=> Fumarate + Pyruvate. 3-Fumarylpyruvate + H2O <=> Fumarate + Pyruvate (R01085, EC 3.7.1.5). Catalysed by acylpyruvate hydrolase: DWG14_00106, DWG14_00219.
- L-Phenylalanine <=> 2-Phenylacetamide. L-Phenylalanine + Oxygen <=> 2-Phenylacetamide + CO2 (R00698, EC 1.11.1.21). Catalysed by catalase-peroxidase: katG (DWG14_02156).
- L-Tyrosine + 3,4-Dihydroxy-L-phenylalanine <=> Dopaquinone. 3,4-Dihydroxy-L-phenylalanine + L-Tyrosine + Oxygen <=> Dopaquinone + 3,4-Dihydroxy-L-phenylalanine + H2O (R02078, EC 1.14.18.1). Catalysed by tyrosinase: melC2_1, melC2_2.
- Mandelonitrile <=> Prunasin. Prunasin + H2O <=> Mandelonitrile + D-Glucose (R02558, EC 3.2.1.21). Catalysed by beta-glucosidase: xyl3A_1 (DWG14_00187), DWG14_02056, xyl3A_2 (DWG14_02390), DWG14_02535, bglB_2 (DWG14_05890); beta-glucosidase: DWG14_01116, DWG14_05308, bglA_3 (DWG14_05658), bglA_4 (DWG14_07702).
- Prunasin <=> Amygdalin. Prunasin + D-Glucose <=> Amygdalin + H2O (R02985, EC 3.2.1.21). Catalysed by beta-glucosidase: xyl3A_1, DWG14_02056, xyl3A_2, DWG14_02535, bglB_2; beta-glucosidase: DWG14_01116, DWG14_05308, bglA_3, bglA_4.
- Isoquercitrin <=> Rutin. Rutin + H2O <=> Isoquercitrin + beta-L-Rhamnose (R13063, EC 3.2.1.40). Catalysed by alpha-L-rhamnosidase: DWG14_00008, DWG14_00188, DWG14_01024, DWG14_07694.
- Quercetin <=> Isoquercitrin. Isoquercitrin + H2O <=> Quercetin + beta-D-Glucose (R13065, EC 3.2.1.21). Catalysed by beta-glucosidase: xyl3A_1, DWG14_02056, xyl3A_2, DWG14_02535, bglB_2; beta-glucosidase: DWG14_01116, DWG14_05308, bglA_3, bglA_4.
- 4-Hydroxy-3-methoxy-benzaldehyde <=> Vanillate. 4-Hydroxy-3-methoxy-benzaldehyde + NAD+ + H2O <=> Vanillate + NADH + H+ (R05699, EC 1.2.1.67). Catalysed by vanillin dehydrogenase: vdh_1 (DWG14_00022), vdh_2 (DWG14_00485), vdh_3 (DWG14_00642), vdh_4 (DWG14_00655).
- Ferulate <=> Feruloyl-CoA. Ferulate + CoA + ATP <=> Feruloyl-CoA + Products of ATP breakdown (R05744, EC 6.2.1.34). Catalysed by trans-feruloyl-CoA synthase: DWG14_01528.
- 4-Coumaryl alcohol <=> p-Hydroxyphenyl lignin (R04007, EC 1.11.1.21). Catalysed by catalase-peroxidase: katG.
- Coniferyl alcohol <=> Guaiacyl lignin (R02596, EC 1.11.1.21). Catalysed by catalase-peroxidase: katG.
- Sinapyl alcohol <=> Syringyl lignin (R03919, EC 1.11.1.21). Catalysed by catalase-peroxidase: katG.
- Itaconate <=> Itaconyl-CoA. ATP + Itaconate + CoA <=> ADP + Orthophosphate + Itaconyl-CoA (R02404, EC 6.2.1.5). Catalysed by succinyl-CoA synthetase alpha subunit: sucD_1, sucD_2; succinyl-CoA synthetase beta subunit: sucC_1, sucC_2.
- Itaconate <=> Itaconyl-CoA. Succinyl-CoA + Itaconate <=> Succinate + Itaconyl-CoA (R02407, EC 2.8.3.-). Catalysed by itaconate CoA-transferase: yfdE.
- 2-Aminomuconate <=> gamma-Oxalocrotonate. 2-Aminomuconate + H2O <=> gamma-Oxalocrotonate + Ammonia (R03887, EC 3.5.99.5). Catalysed by 2-aminomuconate deaminase: amnD_2 (DWG14_08259).
- 2-Deoxy-5-keto-D-gluconic acid 6-phosphate <=> 2-Deoxy-5-keto-D-gluconic acid. 2-Deoxy-5-keto-D-gluconic acid + ATP <=> 2-Deoxy-5-keto-D-gluconic acid 6-phosphate + ADP (R05661, EC 2.7.1.92). Catalysed by 5-dehydro-2-deoxygluconokinase: iolC_1 (DWG14_01327), iolC_2 (DWG14_05393).
- D-Fructose 6-phosphate <=> D-Fructose 1,6-bisphosphate. Diphosphate + D-Fructose 6-phosphate <=> Orthophosphate + D-Fructose 1,6-bisphosphate (R00764, EC 2.7.1.90). Catalysed by ATP-dependent phosphofructokinase / diphosphate-dependent phosphofructokinase: pfp_1, pfkA2_1, pfp_2, pfkA2_2.
- D-Ribulose 5-phosphate <=> D-Ribitol 5-phosphate. D-Ribitol 5-phosphate + NADP+ <=> D-Ribulose 5-phosphate + NADPH + H+ (R01525, EC 1.1.1.405). Catalysed by ribitol-5-phosphate 2-dehydrogenase (NADP+) / D-ribitol-5-phosphate cytidylyltransferase: bcs1.
- D-Ribulose 5-phosphate <=> D-Ribulose. ATP + D-Ribulose <=> ADP + D-Ribulose 5-phosphate (R01526, EC 2.7.1.16, 2.7.1.47). Catalysed by L-ribulokinase: araB (DWG14_02667); D-ribulokinase: xylB_2 (DWG14_05500).
- GTP <=> Guanosine 3'-diphosphate 5'-triphosphate. ATP + GTP <=> AMP + Guanosine 3'-diphosphate 5'-triphosphate (R00429, EC 2.7.6.5). Catalysed by GTP diphosphokinase / guanosine-3',5'-bis(diphosphate) 3'-diphosphatase: relA_1 (DWG14_02247), relA_2 (DWG14_06983).
- Guanosine 3'-diphosphate 5'-triphosphate <=> Guanosine 3',5'-bis(diphosphate). Guanosine 3'-diphosphate 5'-triphosphate + H2O <=> Guanosine 3',5'-bis(diphosphate) + Orthophosphate (R03409, EC 3.6.1.11, 3.6.1.40). Catalysed by exopolyphosphatase / guanosine-5'-triphosphate,3'-diphosphate pyrophosphatase: ppx_1 (DWG14_00926), ppx_2 (DWG14_03733), gppA (DWG14_04971).
- Guanosine 3',5'-bis(diphosphate) <=> GDP. Guanosine 3',5'-bis(diphosphate) + H2O <=> GDP + Diphosphate (R00336, EC 3.1.7.2). Catalysed by GTP diphosphokinase / guanosine-3',5'-bis(diphosphate) 3'-diphosphatase: relA_1, relA_2.
- GDP <=> GTP. GTP + Pyruvate <=> GDP + Phosphoenolpyruvate (R00430, EC 2.7.1.40). Catalysed by pyruvate kinase: pyk_1, pyk_2.
- GTP <=> 3',5'-Cyclic GMP. GTP <=> 3',5'-Cyclic GMP + Diphosphate (R00434, EC 4.6.1.1). Catalysed by adenylate cyclase: DWG14_03173.
- Guanine <=> GMP. GMP + Diphosphate <=> Guanine + 5-Phospho-alpha-D-ribose 1-diphosphate (R01229, EC 2.4.2.8). Catalysed by hypoxanthine phosphoribosyltransferase: hpt (DWG14_03783).
- Xanthine <=> Xanthosine 5'-phosphate. Xanthosine 5'-phosphate + Diphosphate <=> Xanthine + 5-Phospho-alpha-D-ribose 1-diphosphate (R02142, EC 2.4.2.8). Catalysed by hypoxanthine phosphoribosyltransferase: hpt.
- Xanthosine 5'-phosphate <=> Xanthosine. Xanthosine 5'-phosphate + H2O <=> Xanthosine + Orthophosphate (R02719, EC 3.1.3.5). Catalysed by 5'-nucleotidase: yhcR; 5'-nucleotidase: nagD; 5'-nucleotidase / UDP-sugar diphosphatase: DWG14_03632.
- Xanthosine <=> Xanthine. Xanthosine + Orthophosphate <=> Xanthine + alpha-D-Ribose 1-phosphate (R02297, EC 2.4.2.1). Catalysed by purine-nucleoside phosphorylase: punA.
- dGTP <=> dGMP. dGTP + H2O <=> dGMP + Diphosphate (R01855, EC 3.6.1.-). Catalysed by XTP/dITP diphosphohydrolase: DWG14_05216.
- dGTP <=> Deoxyguanosine. dGTP + H2O <=> Deoxyguanosine + Triphosphate (R01856, EC 3.1.5.1). Catalysed by dGTPase: dgt (DWG14_05722).
- Deoxyguanosine <=> dGMP. dGMP + H2O <=> Deoxyguanosine + Orthophosphate (R01968, EC 3.1.3.5). Catalysed by 5'-nucleotidase: yhcR; 5'-nucleotidase: nagD; 5'-nucleotidase / UDP-sugar diphosphatase: DWG14_03632.
- Deoxyguanosine <=> Guanine. Deoxyguanosine + Orthophosphate <=> Guanine + 2-Deoxy-D-ribose 1-phosphate (R01969, EC 2.4.2.1). Catalysed by purine-nucleoside phosphorylase: punA.
- Tetrahydrofolate <=> 10-Formyltetrahydrofolate. 10-Formyltetrahydrofolate + H2O <=> Formate + Tetrahydrofolate (R00944, EC 3.5.1.10). Catalysed by formyltetrahydrofolate deformylase: purU_1 (DWG14_00333), purU_2 (DWG14_04751), purU_3 (DWG14_07338).
- Folinic acid <=> 5,10-Methenyltetrahydrofolate. ATP + Folinic acid + H+ <=> ADP + Orthophosphate + 5,10-Methenyltetrahydrofolate (R02301, EC 6.3.3.2). Catalysed by 5-formyltetrahydrofolate cyclo-ligase: DWG14_04873.
- Tetrahydrofolate <=> 10-Formyltetrahydrofolate. L-Methionyl-tRNA + 10-Formyltetrahydrofolate <=> Tetrahydrofolate + N-Formylmethionyl-tRNA (R03940, EC 2.1.2.9). Catalysed by methionyl-tRNA formyltransferase: fmt (DWG14_07026).
- Tetrahydrofolate <=> 5,10-Methenyltetrahydrofolate. 5'-Phosphoribosylglycinamide + 5,10-Methenyltetrahydrofolate + H2O <=> 5'-Phosphoribosyl-N-formylglycinamide + Tetrahydrofolate (R04326, EC 2.1.2.2). Catalysed by phosphoribosylglycinamide formyltransferase 1: purN.
- L-Methionine <=> Methanethiol. O-Acetyl-L-homoserine + Methanethiol <=> L-Methionine + Acetate (R00651, EC 2.5.1.49). Catalysed by O-acetylhomoserine (thiol)-lyase: mgl_2 (DWG14_08285).
- Thiosulfate <=> Sulfite. Thiosulfate + Cyanide ion <=> Sulfite + Thiocyanate (R01931, EC 2.8.1.1). Catalysed by thiosulfate/3-mercaptopyruvate sulfurtransferase: sseB, DWG14_04561.
- Adenylyl sulfate <=> P1,P4-Bis(5'-adenosyl)tetraphosphate. Adenylyl sulfate + ATP <=> Sulfate + P1,P4-Bis(5'-adenosyl)tetraphosphate (R01618, EC 2.7.7.53). Catalysed by ATP adenylyltransferase: DWG14_06966.
- AMP <=> Adenosine. ATP + Adenosine <=> ADP + AMP (R00185, EC 2.7.1.20). Catalysed by adenosine kinase: adoK (DWG14_06173).
- Adenosine <=> Adenine. Adenosine + Orthophosphate <=> Adenine + alpha-D-Ribose 1-phosphate (R01561, EC 2.4.2.1). Catalysed by purine-nucleoside phosphorylase: punA; purine-nucleoside/S-methyl-5'-thioadenosine phosphorylase / adenosine deaminase: DWG14_06252.
- AMP <=> Adenine. AMP + Diphosphate <=> Adenine + 5-Phospho-alpha-D-ribose 1-diphosphate (R00190, EC 2.4.2.7). Catalysed by adenine phosphoribosyltransferase: apt_1 (DWG14_05247), apt_2 (DWG14_06982).
- P1,P4-Bis(5'-adenosyl)tetraphosphate <=> ADP. ADP + ATP <=> Orthophosphate + P1,P4-Bis(5'-adenosyl)tetraphosphate (R00126, EC 2.7.7.53). Catalysed by ATP adenylyltransferase: DWG14_06966.
- ATP <=> 3',5'-Cyclic AMP. ATP <=> 3',5'-Cyclic AMP + Diphosphate (R00089, EC 4.6.1.1). Catalysed by adenylate cyclase: DWG14_03173.
- 3',5'-Cyclic AMP <=> AMP. 3',5'-Cyclic AMP + H2O <=> AMP (R00191, EC 3.1.4.53). Catalysed by 3',5'-cyclic-AMP phosphodiesterase: cpdA_7 (DWG14_04672).
- dATP <=> dADP. dATP + Pyruvate <=> dADP + Phosphoenolpyruvate (R01138, EC 2.7.1.40). Catalysed by pyruvate kinase: pyk_1, pyk_2.
- dADP <=> dAMP. ATP + dAMP <=> ADP + dADP (R01547, EC 2.7.4.3). Catalysed by adenylate kinase: adk.
- dAMP <=> Deoxyadenosine. dAMP + H2O <=> Deoxyadenosine + Orthophosphate (R02088, EC 3.1.3.5). Catalysed by 5'-nucleotidase: yhcR; 5'-nucleotidase: nagD; 5'-nucleotidase / UDP-sugar diphosphatase: DWG14_03632.
- Deoxyadenosine <=> Deoxyinosine. Deoxyadenosine + H2O <=> Deoxyinosine + Ammonia (R02556, EC 3.5.4.4). Catalysed by adenosine deaminase: add_1, DWG14_03483, add_2.
- Deoxyadenosine <=> Adenine. Deoxyadenosine + Orthophosphate <=> Adenine + 2-Deoxy-D-ribose 1-phosphate (R02557, EC 2.4.2.1). Catalysed by purine-nucleoside phosphorylase: punA.
- Sulfite <=> Hydrogen sulfide. Sulfite + 3 NADH + 3 H+ <=> Hydrogen sulfide + 3 NAD+ + 3 H2O (R10146). Catalysed by anaerobic sulfite reductase subunit B: asrB.
- Dimethyl sulfone <=> Methanesulfonic acid. Dimethyl sulfone + 2 Reduced FMN + 2 Oxygen <=> Methanesulfonic acid + Formaldehyde + 2 FMN + 2 H2O (R10203, EC 1.14.14.35). Catalysed by dimethylsulfone monooxygenase: ssuD_1 (DWG14_07843).
- Methanesulfonic acid <=> Sulfite. Methanesulfonic acid + Reduced FMN + Oxygen <=> FMN + Sulfite + H2O + Formaldehyde (R10206, EC 1.14.14.34, 1.14.14.5). Catalysed by FMN reductase: msuE (DWG14_03671), ssuE (DWG14_07845); alkanesulfonate monooxygenase: ssuD_2 (DWG14_07847).
- L-Methionine <=> Methanethiol. L-Methionine + H2O <=> Methanethiol + Ammonia + 2-Oxobutanoate (R00654, EC 4.4.1.11). Catalysed by methionine-gamma-lyase: mgl_1 (DWG14_07201).
- Cob(I)yrinate a,c diamide <=> Adenosyl cobyrinate a,c diamide. Cob(I)yrinate a,c diamide + ATP <=> Adenosyl cobyrinate a,c diamide + Triphosphate (R05220, EC 2.5.1.17). Catalysed by cob(I)alamin adenosyltransferase: DWG14_02762; cob(I)alamin adenosyltransferase: cobO.
- 1-(5'-Phosphoribosyl)-5-amino-4-imidazolecarboxamide <=> 5-Amino-4-imidazolecarboxyamide. 1-(5'-Phosphoribosyl)-5-amino-4-imidazolecarboxamide + Diphosphate <=> 5-Amino-4-imidazolecarboxyamide + 5-Phospho-alpha-D-ribose 1-diphosphate (R04378, EC 2.4.2.7). Catalysed by adenine phosphoribosyltransferase: apt_1, apt_2.
- Hypoxanthine <=> Adenine. Adenine + H2O <=> Hypoxanthine + Ammonia (R01244, EC 3.5.4.2). Catalysed by adenine deaminase: DWG14_05635.
- Hypoxanthine <=> Deoxyinosine. Deoxyinosine + Orthophosphate <=> Hypoxanthine + 2-Deoxy-D-ribose 1-phosphate (R02748, EC 2.4.2.1). Catalysed by purine-nucleoside phosphorylase: punA.
- IMP <=> Hypoxanthine. IMP + Diphosphate <=> Hypoxanthine + 5-Phospho-alpha-D-ribose 1-diphosphate (R01132, EC 2.4.2.8). Catalysed by hypoxanthine phosphoribosyltransferase: hpt.
- IMP <=> GMP. IMP + Ammonia + NADP+ <=> GMP + NADPH + H+ (R01134, EC 1.7.1.7). Catalysed by GMP reductase: guaB1 (DWG14_07032).
- Dimethylallyl diphosphate <=> tRNA containing 6-isopentenyladenosine. Dimethylallyl diphosphate + tRNA adenine <=> Diphosphate + tRNA containing 6-isopentenyladenosine (R01122, EC 2.5.1.75). Catalysed by tRNA dimethylallyltransferase: miaA (DWG14_02250).
- 3-Methyl-2-oxobutanoic acid <=> L-Valine. L-Valine + Pyruvate <=> 3-Methyl-2-oxobutanoic acid + L-Alanine (R01215, EC 2.6.1.66). Catalysed by alanine-synthesizing transaminase: alaA_1, alaA_2.
- 3-Methyl-2-oxobutanoic acid <=> L-Valine. L-Valine + H2O + NAD+ <=> 3-Methyl-2-oxobutanoic acid + Ammonia + NADH + H+ (R01434, EC 1.4.1.23). Catalysed by valine dehydrogenase (NAD+): vdh_5 (DWG14_04464).
- 3-Methyl-2-oxobutanoic acid <=> [Dihydrolipoyllysine-residue (2-methylpropanoyl)transferase] S-(2-methylpropanoyl)dihydrolipoyllysine. 3-Methyl-2-oxobutanoic acid + Enzyme N6-(lipoyl)lysine <=> [Dihydrolipoyllysine-residue (2-methylpropanoyl)transferase] S-(2-methylpropanoyl)dihydrolipoyllysine + CO2 (R01701, EC 1.2.4.4). Catalysed by 2-oxoisovalerate dehydrogenase E1 component subunit alpha: bkdA_1, bkdA_2; 2-oxoisovalerate dehydrogenase E1 component subunit beta: bkdB_1, bkdB_2.
- 2-Oxobutanoate <=> Propanoyl-CoA. 2-Oxobutanoate + CoA <=> Propanoyl-CoA + Formate (R06987, EC 2.3.1.54). Catalysed by formate C-acetyltransferase: pflB.
